Cofactor and Prosthetic Group Biosynthesis in Oceanobacillus massiliensis str N diop Ndiop
Subsystem of EMBL GEMs Oceanobacillus massiliensis str N diop Ndiop, a genome-scale metabolic model of Oceanobacillus massiliensis str N diop Ndiop. It holds 76 reactions and 77 genes.
The model file names no subsystems; reactions are grouped by the subsystem or pathway that their identifiers have in BiGG, VMH, KEGG or MetaCyc, so a group may be only a fragment of its pathway.

1. 4-amino-4-deoxychorismate synthase, EC 2.6.1.85
   Chorismate + L-Glutamine => 4-amino-4-deoxychorismate + L-Glutamate  (cytosol)
   Genes: WP_010651433.1

2. 4-aminobenzoate synthase, EC 4.1.3.38
   4-amino-4-deoxychorismate => 4-Aminobenzoate + H+ + Pyruvate  (cytosol)
   Genes: WP_010650995.1 or WP_010651433.1

3. Dihydrofolate synthase, EC 6.3.2.17
   ATP + Dihydropteroate + L-Glutamate => ADP + 7,8-Dihydrofolate + H+ + Phosphate  (cytosol)
   Genes: WP_010651049.1

4. Dihydrofolate reductase, EC 1.5.1.3
   7,8-Dihydrofolate + H+ + NADPH <=> NADP+ + 5,6,7,8-Tetrahydrofolate  (cytosol)
   Genes: WP_010650596.1 or WP_010651382.1

5. Glutamyl-tRNA synthetase, EC 6.1.1.24
   ATP + L-Glutamate + TRNA (Glu) => AMP + L-Glutamyl-tRNA(Glu) + Diphosphate  (cytosol)
   Genes: WP_010652130.1

6. Glutamyl-tRNA reductase, EC 1.2.1.70
   L-Glutamyl-tRNA(Glu) + H+ + NADPH => L-Glutamate 1-semialdehyde + NADP+ + TRNA (Glu)  (cytosol)
   Genes: WP_010651061.1

7. Glutamate-1-semialdehyde aminotransferase, EC 5.4.3.8
   L-Glutamate 1-semialdehyde <=> 5-Amino-4-oxopentanoate  (cytosol)
   Genes: WP_010651056.1 or WP_010651439.1

8. Porphobilinogen synthase, EC 4.2.1.24
   2 5-Amino-4-oxopentanoate => H+ + 2 H2O + Porphobilinogen  (cytosol)
   Genes: WP_010651057.1

9. Hydroxymethylbilane synthase, EC 4.3.1.8
   H2O + 4 Porphobilinogen => Hydroxymethylbilane + 4 Ammonium  (cytosol)
   Genes: WP_010651059.1

10. Uroporphyrinogen-III synthase, EC 4.2.1.75
   Hydroxymethylbilane => H2O + Uroporphyrinogen III  (cytosol)
   Genes: WP_010651058.1

11. Uroporphyrinogen decarboxylase (uroporphyrinogen III), EC 4.1.1.37
   4 H+ + Uroporphyrinogen III => 4 CO2 + Coproporphyrinogen III  (cytosol)
   Genes: WP_010650081.1

12. Coproporphyrinogen oxidase (O2 required), EC 1.3.3.3
   Coproporphyrinogen III + 2 H+ + O2 => 2 CO2 + 2 H2O + Protoporphyrinogen IX  (cytosol)
   Genes: WP_010650947.1

13. Protoporphyrinogen oxidase (aerobic), EC 1.3.3.4
   1.5 O2 + Protoporphyrinogen IX => 3 H2O + Protoporphyrin  (cytosol)
   Genes: WP_010648381.1 or WP_010650077.1

14. Ferrochelatase, EC 4.99.1.1
   Fe2+ + Protoporphyrin => 2 H+ + Protoheme  (cytosol)

15. S-adenosylmethione:2-demthylmenaquinole methyltransferase (menaquinone 8), EC 2.1.1.163
   2-Demethylmenaquinol 8 + S-Adenosyl-L-methionine => S-Adenosyl-L-homocysteine + H+ + Menaquinol 8  (cytosol)
   Genes: WP_010650469.1

16. 5-amino-6-(5-phosphoribosylamino)uracil reductase, EC 1.1.1.193
   5-Amino-6-(5'-phosphoribosylamino)uracil + H+ + NADPH => 5-Amino-6-(5'-phosphoribitylamino)uracil + NADP+  (cytosol)
   Genes: WP_010651942.1

17. Pyrimidine phosphatase, EC 3.1.3.-
   5-Amino-6-(5'-phosphoribitylamino)uracil + H2O => 4-(1-D-Ribitylamino)-5-aminouracil + Phosphate  (cytosol)

18. Riboflavin synthase, EC 2.5.1.78
   4-(1-D-Ribitylamino)-5-aminouracil + 3,4-dihydroxy-2-butanone 4-phosphate => 6,7-Dimethyl-8-(1-D-ribityl)lumazine + 2 H2O + Phosphate  (cytosol)
   Genes: WP_010651482.1 or (WP_010651482.1 and WP_010651484.1)

19. Riboflavin synthase, EC 2.5.1.9
   2 6,7-Dimethyl-8-(1-D-ribityl)lumazine => 4-(1-D-Ribitylamino)-5-aminouracil + Riboflavin  (cytosol)
   Genes: WP_010651482.1 or (WP_010651482.1 and WP_010651484.1)

20. Riboflavin kinase, EC 2.7.1.26
   ATP + Riboflavin => ADP + FMN + H+  (cytosol)
   Genes: WP_010649242.1

21. FMN adenylyltransferase, EC 2.7.7.2
   ATP + FMN + H+ => FAD + Diphosphate  (cytosol)
   Genes: WP_010649242.1

22. FMN reductase, EC 1.5.1.42
   FMN + H+ + NADH => Reduced FMN + NAD+  (cytosol)
   Genes: WP_010648653.1 or WP_010648946.1

23. FMN reductase, EC 1.5.1.39
   FMN + H+ + NADPH => Reduced FMN + NADP+  (cytosol)
   Genes: WP_010648653.1

24. Aspartate 1-decarboxylase, EC 4.1.1.15
   L-Aspartate + H+ => Beta-Alanine + CO2  (cytosol)
   Genes: WP_010650620.1

25. Pantothenate synthase, EC 6.3.2.1
   Beta-Alanine + ATP + (R)-Pantoate => AMP + H+ + (R)-Pantothenate + Diphosphate  (cytosol)
   Genes: WP_010650622.1

26. Pantothenate kinase, EC 2.7.1.33
   ATP + (R)-Pantothenate => D-4'-Phosphopantothenate + ADP + H+  (cytosol)
   Genes: WP_010649035.1 or WP_010649798.1

27. Cyclic pyranopterin monophosphate synthase, EC 4.1.99.18
   GTP + H2O => Cyclic pyranopterin monophosphate + Diphosphate  (cytosol)
   Genes: WP_010647570.1 and WP_010647585.1

28. Molybdopterin synthase
   Cyclic pyranopterin monophosphate + Cu2+ + 2 MoaD Protein with thiocarboxylate => 5 H+ + 2 MoaD Protein with carboxylate + Molybdopterin  (cytosol)

29. Molybdopterin synthase sulfurylase
   ATP + H+ + MoaD Protein with carboxylate => MoaD Protein with bound AMP + Diphosphate  (cytosol)

30. MoaD sulfuration (nadh, assumed)
   IscS with bound sulfur + MoaD Protein with bound AMP + NADH => AMP + IscS sulfur acceptor protein + MoaD Protein with thiocarboxylate + NAD+  (cytosol)

31. ISC Cysteine desulfuration
   L-Cysteine + IscS sulfur acceptor protein => L-Alanine + IscS with bound sulfur  (cytosol)
   Genes: WP_010651005.1

32. Alanine transaminase
   L-Alanine + Pyridoxal 5'-phosphate => Pyridoxamine 5'-phosphate + Pyruvate  (cytosol)

33. Hypothetical enyme, EC 3.1.3.74
   H2O + Pyridoxamine 5'-phosphate => Phosphate + Pyridoxamine  (cytosol)
   Genes: WP_010647337.1

34. Pyridoxamine kinase, EC 2.7.1.35
   ATP + Pyridoxamine => ADP + H+ + Pyridoxamine 5'-phosphate  (cytosol)

35. Pyridoxamine 5'-phosphate oxidase, EC 1.4.3.5
   H2O + O2 + Pyridoxamine 5'-phosphate => Hydrogen peroxide + Ammonium + Pyridoxal 5'-phosphate  (cytosol)
   Genes: WP_010651751.1

36. Pyridoxal 5-phosphate phosphatase, EC 3.1.3.74
   H2O + Pyridoxal 5'-phosphate => Phosphate + Pyridoxal  (cytosol)
   Genes: WP_010647337.1 or WP_010647681.1 or WP_010647808.1 or WP_010650030.1

37. Pyridoxal kinase, EC 2.7.1.35
   ATP + Pyridoxal => ADP + H+ + Pyridoxal 5'-phosphate  (cytosol)

38. Molybdopterin adenylyltransferase, EC 2.7.7.75
   ATP + H+ + Molybdopterin => Adenylated molybdopterin + Diphosphate  (cytosol)
   Genes: WP_010647576.1

39. Bis-molybdenum cofactor synthase
   Molybdenum cofactor + Adenylated molybdopterin => AMP + Bis-molybdenum cofactor + Cu2+  (cytosol)
   Genes: WP_010647582.1

40. Bis-molybdopterin guanine dinucleotide synthase (single GDP)
   Bis-molybdenum cofactor + GTP + H+ => Bis-molybdopterin mono-guanine dinucleotide + Diphosphate  (cytosol)

41. Bis-molybdopterin guanine dinucleotide synthase
   Bis-molybdopterin mono-guanine dinucleotide + GTP + H+ => Bis-molybdopterin guanine dinucleotide + Diphosphate  (cytosol)

42. Molybdenum cofactor synthase
   2 H+ + Molybdate + Adenylated molybdopterin => AMP + Cu2+ + H2O + Molybdenum cofactor  (cytosol)
   Genes: WP_010647582.1

43. 3,4-Dihydroxy-2-butanone-4-phosphate synthase, EC 4.1.99.12
   D-Ribulose 5-phosphate => 3,4-dihydroxy-2-butanone 4-phosphate + Formate + H+  (cytosol)
   Genes: WP_010651483.1 or WP_010651941.1

44. GTP cyclohydrolase I, EC 3.5.4.16
   GTP + H2O => 2-Amino-4-hydroxy-6-(erythro-1,2,3-trihydroxypropyl)dihydropteridine triphosphate + Formate + H+  (cytosol)
   Genes: WP_010648734.1 or WP_010649109.1 or WP_010649935.1

45. Dihydroneopterin triphosphate pyrophosphatase, EC 3.6.1.67
   2-Amino-4-hydroxy-6-(erythro-1,2,3-trihydroxypropyl)dihydropteridine triphosphate + H2O => Dihydroneopterin monophosphate + H+ + Diphosphate  (cytosol)
   Genes: WP_010650286.1 or WP_010650722.1 or WP_010651329.1 or WP_010651926.1 or WP_010652181.1 or WP_044476661.1

46. Dihydroneopterin monophosphate dephosphorylase, EC 3.6.1.-
   Dihydroneopterin monophosphate + H2O => Dihydroneopterin + Phosphate  (cytosol)
   Genes: WP_010649649.1 or WP_010650722.1 or WP_010652181.1

47. GTP diphosphokinase, EC 2.7.6.5
   ATP + GTP => AMP + Guanosine 3'-diphosphate 5'-triphosphate + H+  (cytosol)
   Genes: WP_010651015.1 or WP_010651841.1 or WP_044476826.1

48. Guanosine 3'-diphosphate 5'-triphosphate 3'-diphosphatase, EC 3.1.7.2
   Guanosine 3'-diphosphate 5'-triphosphate + H2O => GTP + Diphosphate  (cytosol)

49. Hydroxyethylthiazole kinase, EC 2.7.1.50
   4-Methyl-5-(2-hydroxyethyl)-thiazole + ATP => 4-Methyl-5-(2-phosphoethyl)-thiazole + ADP + H+  (cytosol)
   Genes: WP_010651894.1

50. Thiamine-phosphate diphosphorylase, EC 2.5.1.3
   2-Methyl-4-amino-5-hydroxymethylpyrimidine diphosphate + 4-Methyl-5-(2-phosphoethyl)-thiazole + H+ => Diphosphate + Thiamin monophosphate  (cytosol)
   Genes: WP_010651893.1 or WP_010651895.1

51. Thiamine-phosphate kinase, EC 2.7.4.16
   ATP + Thiamin monophosphate => ADP + Thiamine diphosphate  (cytosol)
   Genes: WP_010651735.1

52. Hydroxymethylpyrimidine kinase (ATP), EC 2.7.1.49
   4-Amino-5-hydroxymethyl-2-methylpyrimidine + ATP => 4-Amino-2-methyl-5-phosphomethylpyrimidine + ADP + H+  (cytosol)
   Genes: WP_010650319.1 or WP_010651893.1

53. Phosphomethylpyrimidine kinase, EC 2.7.4.7
   4-Amino-2-methyl-5-phosphomethylpyrimidine + ATP => 2-Methyl-4-amino-5-hydroxymethylpyrimidine diphosphate + ADP  (cytosol)
   Genes: WP_010650319.1 or WP_010651893.1

54. 2-Methyl-4-amino-5-hydroxymethylpyrimidine diphosphatase
   2-Methyl-4-amino-5-hydroxymethylpyrimidine diphosphate + H2O => 4-Amino-2-methyl-5-phosphomethylpyrimidine + H+ + Phosphate  (cytosol)
   Genes: WP_010647681.1 or WP_010647808.1

55. Isochorismate synthase, EC 5.4.4.2
   Chorismate <=> Isochorismate  (cytosol)
   Genes: WP_010647294.1

56. Isopentenyl-diphosphate D-isomerase, EC 5.3.3.2
   Isopentenyl diphosphate <=> Dimethylallyl diphosphate  (cytosol)
   Genes: WP_010651840.1 or WP_010651926.1

57. Dimethylallyltranstransferase, EC 2.5.1.1
   Dimethylallyl diphosphate + Isopentenyl diphosphate => Geranyl diphosphate + Diphosphate  (cytosol)
   Genes: WP_010649856.1 or WP_081498535.1

58. Geranyltranstransferase, EC 2.5.1.10
   Geranyl diphosphate + Isopentenyl diphosphate => Farnesyl diphosphate + Diphosphate  (cytosol)
   Genes: WP_010649856.1 or WP_081498535.1

59. Octaprenyl pyrophosphate synthase, EC 2.5.1.90
   Farnesyl diphosphate + 5 Isopentenyl diphosphate => All-trans-Octaprenyl diphosphate + 5 Diphosphate  (cytosol)

60. 1,4-dihydroxy-2-naphthoate octaprenyltransferase
   1,4-Dihydroxy-2-naphthoate + All-trans-Octaprenyl diphosphate => 2-Demethylmenaquinone 8 + CO2 + H+ + Diphosphate  (cytosol)
   Genes: WP_010647296.1

61. S-adenosylmethione:2-demethylmenaquinone methyltransferase
   2-Demethylmenaquinone 8 + S-Adenosyl-L-methionine => S-Adenosyl-L-homocysteine + H+ + Menaquinone 8  (cytosol)
   Genes: WP_010650469.1

62. 3-methyl-2-oxobutanoate hydroxymethyltransferase, EC 2.1.2.11
   3-Methyl-2-oxobutanoate + H2O + 5,10-Methylenetetrahydrofolate => 2-Dehydropantoate + 5,6,7,8-Tetrahydrofolate  (cytosol)

63. 2-dehydropantoate 2-reductase, EC 1.1.1.169
   2-Dehydropantoate + H+ + NADPH => NADP+ + (R)-Pantoate  (cytosol)
   Genes: WP_010651960.1

64. NAD diphosphatase, EC 3.6.1.9
   H2O + NAD+ => AMP + 2 H+ + NMN  (cytosol)
   Genes: WP_010651637.1

65. Nicotinamide-nucleotide adenylyltransferase, EC 2.7.7.18
   ATP + H+ + NMN => NAD+ + Diphosphate  (cytosol)
   Genes: WP_010650966.1

66. Nicotinamide-nucleotide amidase, EC 3.5.1.42
   H2O + NMN => Ammonium + Nicotinate D-ribonucleotide  (cytosol)

67. NAD kinase, EC 2.7.1.23
   ATP + NAD+ => ADP + H+ + NADP+  (cytosol)
   Genes: WP_010649979.1

68. NAD synthase (nh3), EC 6.3.1.5
   ATP + Deamino-NAD+ + Ammonium => AMP + H+ + NAD+ + Diphosphate  (cytosol)
   Genes: WP_010651032.1

69. Nmn hydrolysis, EC 3.1.3.5
   H2O + NMN => Phosphate + N Ribosylnicotinamide C11H15N2O5  (extracellular space)
   Genes: WP_010649933.1

70. Nicotinamidase, EC 3.5.1.19
   H2O + Nicotinamide => Nicotinate + Ammonium  (cytosol)
   Genes: WP_010648943.1 or WP_010649834.1 or WP_010651810.1

71. Phosphopantothenoylcysteine decarboxylase, EC 4.1.1.36
   N-((R)-4-Phosphopantothenoyl)-L-cysteine + H+ => CO2 + Pantetheine 4'-phosphate  (cytosol)
   Genes: WP_010649404.1

72. Pantetheine-phosphate adenylyltransferase, EC 2.7.7.3
   ATP + H+ + Pantetheine 4'-phosphate => Dephospho-CoA + Diphosphate  (cytosol)
   Genes: WP_044476855.1

73. Dephospho-CoA kinase, EC 2.7.1.24
   ATP + Dephospho-CoA => ADP + CoA + H+  (cytosol)
   Genes: WP_010651124.1

74. O-succinylbenzoate-CoA synthase, EC 4.2.1.113
   2-Succinyl-6-hydroxy-2,4-cyclohexadiene-1-carboxylate => H2O + O-Succinylbenzoate  (cytosol)
   Genes: WP_044476887.1

75. O-succinylbenzoate-CoA ligase, EC 6.2.1.26
   ATP + CoA + O-Succinylbenzoate => AMP + Diphosphate + O-Succinylbenzoyl-CoA  (cytosol)
   Genes: WP_010647284.1

76. Naphthoate synthase, EC 4.1.3.36
   O-Succinylbenzoyl-CoA => CoA + 1,4-Dihydroxy-2-naphthoate  (cytosol)
   Genes: WP_010647287.1

Genes: WP_010647681.1, WP_010647808.1, WP_010650995.1, WP_010651433.1, WP_010650469.1, WP_010651942.1, WP_010650620.1, WP_010647582.1, WP_010647570.1, WP_010647585.1, WP_010650947.1, WP_010651483.1, WP_010651941.1, WP_010650596.1, WP_010651382.1, WP_010651049.1, WP_010647296.1, WP_010649856.1, WP_081498535.1, WP_010649649.1, WP_010650722.1, WP_010652181.1, WP_010650286.1, WP_010651329.1, WP_010651926.1, WP_044476661.1, WP_010651124.1, WP_010651960.1, WP_010649242.1, WP_010648653.1, WP_010648946.1, WP_010651056.1, WP_010651439.1, WP_010651061.1, WP_010652130.1, WP_010648734.1, WP_010649109.1, WP_010649935.1, WP_010651015.1, WP_010651841.1, WP_044476826.1, WP_010651894.1, WP_010651059.1, WP_010650319.1, WP_010651893.1, WP_010647337.1, WP_010647294.1, WP_010651005.1, WP_010651840.1, WP_010647576.1, WP_010651637.1, WP_010649979.1, WP_010651032.1, WP_010650966.1, WP_010649933.1, WP_010648943.1, WP_010649834.1, WP_010651810.1, WP_010647287.1, WP_010650622.1, WP_010649035.1, WP_010649798.1, WP_010651057.1, WP_010649404.1, WP_010648381.1, WP_010650077.1, WP_044476855.1, WP_010651751.1, WP_010650030.1, WP_010651482.1, WP_010651484.1, WP_010647284.1, WP_044476887.1, WP_010651735.1, WP_010651895.1, WP_010651058.1, WP_010650081.1